Glycolysis / Gluconeogenesis in Streptococcus criceti
Subsystem of Streptococcus_criceti_MAG_02_testmultiplegenomes (TheMEMOLab/SalmonMicrobialGenomeAtlas_SMGA), a genome-scale metabolic model of Streptococcus criceti. It holds 15 reactions and 19 genes.
The model file names no subsystems; reactions are grouped by the subsystem or pathway that their identifiers have in BiGG, VMH, KEGG or MetaCyc, so a group may be only a fragment of its pathway.

1. Acetate CoA ligase ADP forming (R_rxn00172), EC 6.2.1.13
   ADP + Phosphate + Acetyl-CoA → ATP + CoA + Acetate  (cytosol)
   Genes: unknown gene

2. ATP oxaloacetate carboxy lyase transphosphorylatingphosphoenolpyruvate forming (R_rxn00247), EC 4.1.1.49
   ATP + Oxaloacetate → ADP + CO2 + Phosphoenolpyruvate  (cytosol)
   Genes: Streptococcus_criceti_MAG_02__testmultiplegenomes.RAST.CDS.2079 or Streptococcus_criceti_MAG_02__testmultiplegenomes.RAST.CDS.1813

3. S Lactate NAD plus oxidoreductase (R_rxn00499), EC 1.1.1.27
   NAD+ + L-Lactate ⇌ H+ + Pyruvate + NADH  (cytosol)
   Genes: Streptococcus_criceti_MAG_02__testmultiplegenomes.RAST.CDS.2271 or Streptococcus_criceti_MAG_02__testmultiplegenomes.RAST.CDS.2255

4. pyruvate thiamin diphosphate acetaldehydetransferase decarboxylating (R_rxn00011), EC 1.2.4.1, 2.2.1.6, 4.1.1.1
   H+ + Thiamine diphosphate + Pyruvate → CO2 + Hydroxy ethyl Thiamin diphosphate  (cytosol)
   Genes: Streptococcus_criceti_MAG_02__testmultiplegenomes.RAST.CDS.3435 or Streptococcus_criceti_MAG_02__testmultiplegenomes.RAST.CDS.2002

5. R03270 (R_rxn02342), EC 1.2.4.1
   Hydroxy ethyl Thiamin diphosphate + Lipoamide → Thiamine diphosphate + S-Acetyldihydrolipoamide  (cytosol)
   Genes: Streptococcus_criceti_MAG_02__testmultiplegenomes.RAST.CDS.2002

6. ethanol NAD plus oxidoreductase (R_rxn00543), EC 1.1.1.1, 1.1.1.71
   NAD+ + Ethanol ⇌ H+ + NADH + Acetaldehyde  (cytosol)
   Genes: Streptococcus_criceti_MAG_02__testmultiplegenomes.RAST.CDS.406 or Streptococcus_criceti_MAG_02__testmultiplegenomes.RAST.CDS.3056 or Streptococcus_criceti_MAG_02__testmultiplegenomes.RAST.CDS.3306

7. alpha D Glucose 1 phosphate 1 6 phosphomutase (R_rxn00704), EC 5.4.2.2, 5.4.2.5
   D-Glucose 1-phosphate ⇌ D-Glucose 6-phosphate  (cytosol)
   Genes: Streptococcus_criceti_MAG_02__testmultiplegenomes.RAST.CDS.2930

8. D glyceraldehyde 3 phosphate aldose ketose isomerase (R_rxn00747), EC 5.3.1.1
   Glyceraldehyde 3-phosphate ⇌ Dihydroxyacetone phosphate  (cytosol)
   Genes: Streptococcus_criceti_MAG_02__testmultiplegenomes.RAST.CDS.2430 or Streptococcus_criceti_MAG_02__testmultiplegenomes.RAST.CDS.1324

9. D glyceraldehyde 3 phosphate NADP plus oxidoreductase (R_rxn00779), EC 1.2.1.9
   H2O + NADP+ + Glyceraldehyde 3-phosphate → 2 H+ + NADPH + 3-Phospho-D-glycerate  (cytosol)
   Genes: Streptococcus_criceti_MAG_02__testmultiplegenomes.RAST.CDS.2990

10. ATP 3 phospho D glycerate 1 phosphotransferase (R_rxn01100), EC 2.7.2.3
   ATP + 3-Phospho-D-glycerate ⇌ ADP + 3-Phospho-D-glyceroyl phosphate  (cytosol)
   Genes: Streptococcus_criceti_MAG_02__testmultiplegenomes.RAST.CDS.3541

11. 2 Phospho D glycerate 2 3 phosphomutase (R_rxn01106), EC 5.4.2.1, 5.4.2.11, 5.4.2.12
   3-Phospho-D-glycerate → D-Glycerate 2-phosphate  (cytosol)
   Genes: unknown gene

12. 2 phospho D glycerate hydro lyase phosphoenolpyruvate forming (R_rxn00459), EC 4.2.1.11
   D-Glycerate 2-phosphate → H2O + Phosphoenolpyruvate  (cytosol)
   Genes: unknown gene

13. Arbutin 6 phosphate glucohydrolase (R_rxn03481), EC 3.2.1.86
   H2O + Arbutin 6-phosphate → Beta D glucose 6 phosphate + Hydroquinone  (cytosol)
   Genes: Streptococcus_criceti_MAG_02__testmultiplegenomes.RAST.CDS.2713 or Streptococcus_criceti_MAG_02__testmultiplegenomes.RAST.CDS.1327 or Streptococcus_criceti_MAG_02__testmultiplegenomes.RAST.CDS.430 or Streptococcus_criceti_MAG_02__testmultiplegenomes.RAST.CDS.2277

14. beta D Glucose 6 phosphate ketol isomerase (R_rxn02380), EC 5.3.1.9
   Beta D glucose 6 phosphate ⇌ D-Fructose 6-phosphate  (cytosol)
   Genes: Streptococcus_criceti_MAG_02__testmultiplegenomes.RAST.CDS.2487

15. Salicin 6 phosphate glucohydrolase (R_rxn03482), EC 3.2.1.86
   H2O + salc6p → Beta D glucose 6 phosphate + 2 Hydroxymethyl phenol  (cytosol)
   Genes: Streptococcus_criceti_MAG_02__testmultiplegenomes.RAST.CDS.1327 or Streptococcus_criceti_MAG_02__testmultiplegenomes.RAST.CDS.2713 or Streptococcus_criceti_MAG_02__testmultiplegenomes.RAST.CDS.2277 or Streptococcus_criceti_MAG_02__testmultiplegenomes.RAST.CDS.430